Reactions with no subsystem in Holzapfeliella floricola DSM 23037 = JCM 16512 (part 2 of 2)
Subsystem of Lactobacillus floricola DSM 23037 = JCM 16512 (Tjmoutinho/Lactobacillus), a genome-scale metabolic model of Holzapfeliella floricola DSM 23037 = JCM 16512. It holds 281 reactions and 241 genes.

reaction | equation | compartment | EC | gene rule | PMID
15-methyl-trans-hexa-dec-2-enoyl-ACP:NAD+ oxidoreductase (A-specific) | NADH + H+ + 15-methyl-trans-hexa-dec-2-enoyl-ACP → NAD + 15-methyl-hexa-decanoyl-ACP | cytosol | 1.3.1.0 | 1423744_._3_._peg_._1220 or 1423744_._3_._peg_._1221 | -
4-methyl-3-oxo-hexanoyl-ACP:NADP+ oxidoreductase | NADPH + H+ + 4-methyl-3-oxo-hexanoyl-ACP → NADP + 4-methyl-3-hydroxy-hexanoyl-ACP | cytosol | 1.1.1.0 | - | -
4-methyl-3-hydroxy-hexanoyl-ACP hydro-lyase | 4-methyl-3-hydroxy-hexanoyl-ACP → H2O + 4-methyl-trans-hex-2-enoyl-ACP | cytosol | 4.2.1.0 | - | -
4-methyl-trans-hex-2-enoyl-ACP:NAD+ oxidoreductase (A-specific) | NADH + H+ + 4-methyl-trans-hex-2-enoyl-ACP → NAD + 4-methyl-hexanoyl-ACP | cytosol | 1.3.1.0 | 1423744_._3_._peg_._1220 or 1423744_._3_._peg_._1221 | -
4-methyl-hexanoyl-ACP:malonyl-[acyl-carrier-protein] C-acyltransferase (decarboxylating) | Malonyl-acyl-carrierprotein- + 4-methyl-hexanoyl-ACP → CO2 + ACP + 6-methyl-3-oxo-octanoyl-ACP | cytosol | 2.3.1.0 | (1423744_._3_._peg_._1234 or 1423744_._3_._peg_._1745 or 1423744_._3_._peg_._1746) and 1423744_._3_._peg_._1229 | -
6-methyl-3-oxo-octanoyl-ACP:NADP+ oxidoreductase | NADPH + H+ + 6-methyl-3-oxo-octanoyl-ACP → NADP + 6-methyl-3-hydroxy-octanoyl-ACP | cytosol | 1.1.1.0 | - | -
6-methyl-3-hydroxy-octanoyl-ACP hydro-lyase | 6-methyl-3-hydroxy-octanoyl-ACP → H2O + 6-methyl-trans-oct-2-enoyl-ACP | cytosol | 4.2.1.0 | - | -
6-methyl-trans-oct-2-enoyl-ACP:NAD+ oxidoreductase (A-specific) | NADH + H+ + 6-methyl-trans-oct-2-enoyl-ACP → NAD + 6-methyl-octanoyl-ACP | cytosol | 1.3.1.0 | 1423744_._3_._peg_._1220 or 1423744_._3_._peg_._1221 | -
6-methyl-octanoyl-ACP:malonyl-[acyl-carrier-protein] C-acyltransferase (decarboxylating) | Malonyl-acyl-carrierprotein- + 6-methyl-octanoyl-ACP → CO2 + ACP + 8-methyl-3-oxo-decanoyl-ACP | cytosol | 2.3.1.0 | (1423744_._3_._peg_._1234 or 1423744_._3_._peg_._1745 or 1423744_._3_._peg_._1746) and 1423744_._3_._peg_._1229 | -
8-methyl-3-oxo-decanoyl-ACP:NADP+ oxidoreductase | NADPH + H+ + 8-methyl-3-oxo-decanoyl-ACP → NADP + 8-methyl-3-hydroxy-decanoyl-ACP | cytosol | 1.1.1.0 | - | -
8-methyl-3-hydroxy-decanoyl-ACP hydro-lyase | 8-methyl-3-hydroxy-decanoyl-ACP → H2O + 8-methyl-trans-dec-2-enoyl-ACP | cytosol | 4.2.1.0 | - | -
8-methyl-trans-dec-2-enoyl-ACP:NAD+ oxidoreductase (A-specific) | NADH + H+ + 8-methyl-trans-dec-2-enoyl-ACP → NAD + 8-methyl-decanoyl-ACP | cytosol | 1.3.1.0 | 1423744_._3_._peg_._1220 or 1423744_._3_._peg_._1221 | -
8-methyl-decanoyl-ACP:malonyl-[acyl-carrier-protein] C-acyltransferase (decarboxylating) | Malonyl-acyl-carrierprotein- + 8-methyl-decanoyl-ACP → CO2 + ACP + 10-methyl-3-oxo-dodecanoyl-ACP | cytosol | 2.3.1.0 | (1423744_._3_._peg_._1234 or 1423744_._3_._peg_._1745 or 1423744_._3_._peg_._1746) and 1423744_._3_._peg_._1229 | -
10-methyl-3-oxo-dodecanoyl-ACP:NADP+ oxidoreductase | NADPH + H+ + 10-methyl-3-oxo-dodecanoyl-ACP → NADP + 10-methyl-3-hydroxy-dodecanoyl-ACP | cytosol | 1.1.1.0 | - | -
10-methyl-3-hydroxy-dodecanoyl-ACP hydro-lyase | 10-methyl-3-hydroxy-dodecanoyl-ACP → H2O + 10-methyl-trans-dodec-2-enoyl-ACP | cytosol | 4.2.1.0 | - | -
10-methyl-trans-dodec-2-enoyl-ACP:NAD+ oxidoreductase (A-specific) | NADH + H+ + 10-methyl-trans-dodec-2-enoyl-ACP → NAD + 10-methyl-dodecanoyl-ACP | cytosol | 1.3.1.0 | 1423744_._3_._peg_._1220 or 1423744_._3_._peg_._1221 | -
10-methyl-dodecanoyl-ACP:malonyl-[acyl-carrier-protein] C-acyltransferase (decarboxylating) | Malonyl-acyl-carrierprotein- + 10-methyl-dodecanoyl-ACP → CO2 + ACP + 12-methyl-3-oxo-tetra-decanoyl-ACP | cytosol | 2.3.1.0 | (1423744_._3_._peg_._1234 or 1423744_._3_._peg_._1745 or 1423744_._3_._peg_._1746) and 1423744_._3_._peg_._1229 | -
12-methyl-3-oxo-tetra-decanoyl-ACP:NADP+ oxidoreductase | NADPH + H+ + 12-methyl-3-oxo-tetra-decanoyl-ACP → NADP + 12-methyl-3-hydroxy-tetra-decanoyl-ACP | cytosol | 1.1.1.0 | - | -
12-methyl-3-hydroxy-tetra-decanoyl-ACP hydro-lyase | 12-methyl-3-hydroxy-tetra-decanoyl-ACP → H2O + 12-methyl-trans-tetra-dec-2-enoyl-ACP | cytosol | 4.2.1.0 | - | -
12-methyl-trans-tetra-dec-2-enoyl-ACP:NAD+ oxidoreductase (A-specific) | NADH + H+ + 12-methyl-trans-tetra-dec-2-enoyl-ACP → NAD + 12-methyl-tetra-decanoyl-ACP | cytosol | 1.3.1.0 | 1423744_._3_._peg_._1220 or 1423744_._3_._peg_._1221 | -
12-methyl-tetra-decanoyl-ACP:malonyl-[acyl-carrier-protein] C-acyltransferase (decarboxylating) | Malonyl-acyl-carrierprotein- + 12-methyl-tetra-decanoyl-ACP → CO2 + ACP + 14-methyl-3-oxo-hexa-decanoyl-ACP | cytosol | 2.3.1.0 | (1423744_._3_._peg_._1234 or 1423744_._3_._peg_._1745 or 1423744_._3_._peg_._1746) and 1423744_._3_._peg_._1229 | -
14-methyl-3-oxo-hexa-decanoyl-ACP:NADP+ oxidoreductase | NADPH + H+ + 14-methyl-3-oxo-hexa-decanoyl-ACP → NADP + 14-methyl-3-hydroxy-hexa-decanoyl-ACP | cytosol | 1.1.1.0 | - | -
14-methyl-3-hydroxy-hexa-decanoyl-ACP hydro-lyase | 14-methyl-3-hydroxy-hexa-decanoyl-ACP → H2O + 14-methyl-trans-hexa-dec-2-enoyl-ACP | cytosol | 4.2.1.0 | - | -
14-methyl-trans-hexa-dec-2-enoyl-ACP:NAD+ oxidoreductase (A-specific) | NADH + H+ + 14-methyl-trans-hexa-dec-2-enoyl-ACP → NAD + 14-methyl-hexa-decanoyl-ACP | cytosol | 1.3.1.0 | 1423744_._3_._peg_._1220 or 1423744_._3_._peg_._1221 | -
DNA replication | → DNA replication | cytosol | - | (1423744_._3_._peg_._142 or 1423744_._3_._peg_._143) and (1423744_._3_._peg_._1468 or 1423744_._3_._peg_._1469 or 1423744_._3_._peg_._1470) and (1423744_._3_._peg_._1521 or 1423744_._3_._peg_._1522) and (1423744_._3_._peg_._1615 or 1423744_._3_._peg_._1616 or 1423744_._3_._peg_._1617) and (1423744_._3_._peg_._349 or 1423744_._3_._peg_._350 or 1423744_._3_._peg_._351 or 1423744_._3_._peg_._352) and (1423744_._3_._peg_._360 or 1423744_._3_._peg_._361 or 1423744_._3_._peg_._362 or 1423744_._3_._peg_._363) and (1423744_._3_._peg_._424 or 1423744_._3_._peg_._425 or 1423744_._3_._peg_._426) and (1423744_._3_._peg_._681 or 1423744_._3_._peg_._682 or 1423744_._3_._peg_._683) and (1423744_._3_._peg_._908 or 1423744_._3_._peg_._910 or 1423744_._3_._peg_._911) and (1423744_._3_._peg_._932 or 1423744_._3_._peg_._933 or 1423744_._3_._peg_._934 or 1423744_._3_._peg_._935) and (1423744_._3_._peg_._936 or 1423744_._3_._peg_._937 or 1423744_._3_._peg_._938) and (1423744_._3_._peg_._944 or 1423744_._3_._peg_._945 or 1423744_._3_._peg_._946) and (1423744_._3_._peg_._947 or 1423744_._3_._peg_._948 or 1423744_._3_._peg_._949) and 1423744_._3_._peg_._401 and 1423744_._3_._peg_._414 and 1423744_._3_._peg_._952 | -
aminopeptidase | H2O + gly-asp-L ⇌ Glycine + L-Aspartate | cytosol | 3.4.13.18 | 1423744_._3_._peg_._1425 or (1423744_._3_._peg_._1594 or 1423744_._3_._peg_._1596) | -
Gly-Phe aminopeptidase | H2O + Gly-Phe ⇌ Glycine + L-Phenylalanine | cytosol | 3.4.11.2 | 1423744_._3_._peg_._1425 or (1423744_._3_._peg_._1594 or 1423744_._3_._peg_._1596) | -
aminopeptidase | H2O + L-alanylglycine ⇌ Glycine + L-Alanine | cytosol | 3.4.13.18 | 1423744_._3_._peg_._1425 or (1423744_._3_._peg_._1594 or 1423744_._3_._peg_._1596) | -
Gly-Try aminopeptidase | H2O + Gly-Tyr ⇌ Glycine + L-Tyrosine | cytosol | 3.4.11.2 | 1423744_._3_._peg_._1425 or (1423744_._3_._peg_._1594 or 1423744_._3_._peg_._1596) | -
aminopeptidase | H2O + Gly-Gln ⇌ Glycine + L-Glutamine | cytosol | 3.4.13.18 | 1423744_._3_._peg_._1425 or (1423744_._3_._peg_._1594 or 1423744_._3_._peg_._1596) | -
Gly-Cys aminopeptidase | H2O + Gly-Cys ⇌ Glycine + L-Cysteine | cytosol | 3.4.11.2 | 1423744_._3_._peg_._1425 or (1423744_._3_._peg_._1594 or 1423744_._3_._peg_._1596) | -
methionyl aminopeptidase | H2O + gly-glu-L ⇌ L-Glutamate + Glycine | cytosol | - | 1423744_._3_._peg_._1425 or (1423744_._3_._peg_._1594 or 1423744_._3_._peg_._1596) | -
10-Formyltetrahydrofolate:L-glutamate ligase (ADP-forming) | ATP + L-Glutamate + 10-Formyltetrahydrofolate → ADP + Phosphate + H+ + 10-Formyl-THF-L-glutamate | cytosol | 6.3.2.12, 6.3.2.17 | 1423744_._3_._peg_._537 and 1423744_._3_._peg_._537 | -
methionyl aminopeptidase | H2O + ala-L-glu-L ⇌ L-Glutamate + L-Alanine | cytosol | - | 1423744_._3_._peg_._1425 or (1423744_._3_._peg_._1594 or 1423744_._3_._peg_._1596) | -
4-Hydroxy-L-glutamate:2-oxoglutarate aminotransferase | 2-Oxoglutarate + 4-Hydroxy-L-glutamate ⇌ L-Glutamate + 4-Hydroxy-2-oxoglutarate | cytosol | 2.6.1.23 | 1423744_._3_._peg_._1581 or 1423744_._3_._peg_._597 | -
ATP:L-glutamate 1-phosphotransferase | ATP + L-Glutamate + H+ ⇌ ADP + L-Glutamyl 1-phosphate | cytosol | 2.7.2.13 | 1423744_._3_._peg_._676 | -
methionyl aminopeptidase | H2O + ala-L-Thr-L ⇌ L-Alanine + L-Threonine | cytosol | - | 1423744_._3_._peg_._1425 or (1423744_._3_._peg_._1594 or 1423744_._3_._peg_._1596) | -
aminopeptidase | H2O + Ala-Gln ⇌ L-Alanine + L-Glutamine | cytosol | 3.4.13.18 | 1423744_._3_._peg_._1425 or (1423744_._3_._peg_._1594 or 1423744_._3_._peg_._1596) | -
aminopeptidase | H2O + ala-L-asp-L ⇌ L-Alanine + L-Aspartate | cytosol | 3.4.13.18 | 1423744_._3_._peg_._1425 or (1423744_._3_._peg_._1594 or 1423744_._3_._peg_._1596) | -
aminopeptidase | H2O + Ala-His ⇌ L-Alanine + L-Histidine | cytosol | 3.4.13.18 | 1423744_._3_._peg_._1425 or (1423744_._3_._peg_._1594 or 1423744_._3_._peg_._1596) | -
methionyl aminopeptidase | H2O + H+ + met-L-ala-L ⇌ L-Alanine + L-Methionine | cytosol | - | 1423744_._3_._peg_._1425 or (1423744_._3_._peg_._1594 or 1423744_._3_._peg_._1596) | -
aminopeptidase | H2O + Gly-Met ⇌ Glycine + L-Methionine | cytosol | 3.4.13.18 | 1423744_._3_._peg_._1425 or (1423744_._3_._peg_._1594 or 1423744_._3_._peg_._1596) | -
Gly-Leu aminopeptidase | H2O + Gly-Leu ⇌ Glycine + L-Leucine | cytosol | 3.4.11.2 | 1423744_._3_._peg_._1425 or (1423744_._3_._peg_._1594 or 1423744_._3_._peg_._1596) | -
Glycodeoxycholate amidohydrolase | H2O + Glycodeoxycholate ⇌ Glycine + Deoxycholate | cytosol | 3.5.1.24 | 1423744_._3_._peg_._1476 or 1423744_._3_._peg_._1828 | -
methionyl aminopeptidase | H2O + gly-asn-L ⇌ Glycine + L-Asparagine | cytosol | - | 1423744_._3_._peg_._1425 or (1423744_._3_._peg_._1594 or 1423744_._3_._peg_._1596) | -
Taurodeoxycholate amidohydrolase | H2O + Taurodeoxycholate ⇌ Taurine + Deoxycholate | cytosol | 3.5.1.24 | 1423744_._3_._peg_._1476 or 1423744_._3_._peg_._1828 | -
Threonine dehydrogenase | CoA + L-Threonine → Acetyl-CoA + Glycine + H2 | cytosol | - | - | -
thiazole phosphate synthesis | ATP + L-Tyrosine + L-Cysteine + 1-deoxy-D-xylulose5-phosphate → H2O + CO2 + PPi + AMP + L-Alanine + 2 H+ + 4-Methyl-5--2-phosphoethyl-thiazole + 4-Hydroxy-benzylalcohol | cytosol | - | 1423744_._3_._peg_._497 | -
O-Succinyl-L-homoserine succinate-lyase (adding cysteine) | Succinate + H+ + Cystathionine ⇌ L-Cysteine + O-Succinyl-L-homoserine | cytosol | 2.5.1.48 | 1423744_._3_._peg_._997 or 1423744_._3_._peg_._998 | -
ATP:D-ribose-5-phosphate 1-phosphotransferase | ATP + H+ + ribose-5-phosphate ⇌ ADP + Ribose 1,5-bisphosphate | cytosol | 2.7.1.18 | 1423744_._3_._peg_._587 | -
isopentadecanoyl-lipoteichoic acid synthesis (n=24), linked, glucose substituted | 24 UDP-glucose + Isopentadecanoyllipoteichoic acid (n=24), linked, unsubstituted ⇌ 24 UDP + Isopentadecanoyllipoteichoic acid (n=24), linked, glucose substituted | cytosol | 2.4.1.52 | 1423744_._3_._peg_._1489 or 1423744_._3_._peg_._2129 | -
Deoxylimonate A-ring-lactonohydrolase | H2O + Deoxylimonate ⇌ H+ + Deoxylimononic acid D-ring-lactone | cytosol | 3.1.1.46 | 1423744_._3_._peg_._1361 | -
isohexadecanoyl-phosphatidate cytidylyltransferase | CTP + 1,2-diisohexadecanoyl-sn-glycerol 3-phosphate ⇌ PPi + H+ + CDP-1,2-diisohexadecanoylglycerol | cytosol | 2.7.7.41 | 1423744_._3_._peg_._873 | -
rxn03463 | CMP-N-acetylneuraminate + GT1a ⇌ CMP + H+ + GQ1 | cytosol | 2.4.99.8 | 1423744_._3_._peg_._1604 | -
ATP:nucleoside-phosphate phosphotransferase | ATP + Nucleoside phosphate ⇌ ADP + NDP | cytosol | 2.7.4.4 | 1423744_._3_._peg_._1612 | -
CDP-diacylglycerol synthetase (n-C14:1) | CTP + 1,2-ditetradec-7-enoyl-sn-glycerol 3-phosphate ⇌ PPi + H+ + CDP-1,2-ditetradec-7-enoylglycerol | cytosol | 2.7.7.41 | 1423744_._3_._peg_._873 | -
rxn03185 | CMP-N-acetylneuraminate + GD1a ⇌ CMP + H+ + GT1b | cytosol | 2.4.99.8 | 1423744_._3_._peg_._1604 | -
rxn02687 | NAD + (R)-Mandelate ⇌ NADH + H+ + Benzoylformate | cytosol | 1.1.1.379, 1.2.1.- | 1423744_._3_._peg_._595 or 1423744_._3_._peg_._596 | -
ATP:sedoheptulose 1-phosphotransferase | ATP + Volemulose ⇌ ADP + Sedoheptulose 1-phosphate | cytosol | 2.7.1.3 | 1423744_._3_._peg_._1751 or 1423744_._3_._peg_._1752 | -
reduced-riboflavin:NAD+ oxidoreductase | NADH + 2 H+ + Riboflavin ⇌ NAD + Reduced riboflavin | cytosol | 1.5.1.30, 1.5.1.41 | 1423744_._3_._peg_._1600 or 1423744_._3_._peg_._1601 | -
2-Acetolactate carboxy-lyase | H+ + ALCTT → CO2 + ACTN | cytosol | 4.1.1.5 | 1423744_._3_._peg_._2015 | -
NAD kinase (dTTP) | NAD + TTP ⇌ NADP + H+ + dTDP | cytosol | 2.7.1.23 | 1423744_._3_._peg_._1380 or 1423744_._3_._peg_._1381 | -
methionyl aminopeptidase | H2O + gly-pro-L → Glycine + L-Proline | cytosol | - | 1423744_._3_._peg_._1425 or (1423744_._3_._peg_._1594 or 1423744_._3_._peg_._1596) | -
isotetradecanoyl-phosphatidate cytidylyltransferase | CTP + 1,2-diisotetradecanoyl-sn-glycerol 3-phosphate ⇌ PPi + H+ + CDP-1,2-diisotetradecanoylglycerol | cytosol | 2.7.7.41 | 1423744_._3_._peg_._873 | -
lactate oxidation | L-Lactate + Ubiquinone-8 → Pyruvate + Ubiquinol-8 | cytosol | 1.1.2.3 | 1423744_._3_._peg_._1318 or 1423744_._3_._peg_._262 | -
2-Acetolactate pyruvate-lyase (carboxylating) | TPP + ALCTT ⇌ Pyruvate + 2-Hydroxyethyl-ThPP | cytosol | 2.2.1.6 | 1423744_._3_._peg_._1068 or 1423744_._3_._peg_._1069 | -
menaquinone biosynthesis protein-related | CO2 + Pyruvate + SHCHC → 2-Oxoglutarate + H+ + Isochorismate | cytosol | 2.5.1.64, 4.1.1.71, 4.1.3.- | - | -
Biuret amidohydrolase | H2O + H+ + Biuret ⇌ CO2 + NH3 + Urea | cytosol | 3.5.1.84 | 1423744_._3_._peg_._480 | -
14-methyl-trans-pentadec-2-enoyl-ACP:NAD+ oxidoreductase (A-specific) | NADH + H+ + 14-methyl-trans-pentadec-2-enoyl-ACP → NAD + 14-methyl-pentadecanoyl-ACP | cytosol | 1.3.1.0 | 1423744_._3_._peg_._1220 or 1423744_._3_._peg_._1221 | -
Undecaprenyl-diphospho-N-acetylmuramoyl-(N-acetylglucosamine)- | ATP + NH3 + Undecaprenyl-diphospho-N-acetylmuramoyl-(N-acetylglucosamine)-L-alanyl-D-glutamyl-L-lysyl-D-alanyl-D-alanine → ADP + Phosphate + H+ + Undecaprenyl-diphospho-N-acetylmuramoyl-(N-acetylglucosamine)-L-alanyl-D-glutaminyl-L-lysyl-D-alanyl-D-alanine | cytosol | 6.3.1.2 | 1423744_._3_._peg_._1576 or 1423744_._3_._peg_._1577 | -
10-methyl-trans-undec-2-enoyl-ACP:NAD+ oxidoreductase (A-specific) | NADH + H+ + 10-methyl-trans-undec-2-enoyl-ACP → NAD + 10-methyl-undecanoyl-ACP | cytosol | 1.3.1.0 | 1423744_._3_._peg_._1220 or 1423744_._3_._peg_._1221 | -
10-methyl-undecanoyl-ACP:malonyl-[acyl-carrier-protein] C-acyltransferase (decarboxylating) | Malonyl-acyl-carrierprotein- + 10-methyl-undecanoyl-ACP → CO2 + ACP + 12-methyl-3-oxo-tridecanoyl-ACP | cytosol | 2.3.1.0 | (1423744_._3_._peg_._1234 or 1423744_._3_._peg_._1745 or 1423744_._3_._peg_._1746) and 1423744_._3_._peg_._1229 | -
6-methyl-trans-hept-2-enoyl-ACP:NAD+ oxidoreductase (A-specific) | NADH + H+ + 6-methyl-trans-hept-2-enoyl-ACP → NAD + 6-methyl-heptanoyl-ACP | cytosol | 1.3.1.0 | 1423744_._3_._peg_._1220 or 1423744_._3_._peg_._1221 | -
6-methyl-heptanoyl-ACP:malonyl-[acyl-carrier-protein] C-acyltransferase (decarboxylating) | Malonyl-acyl-carrierprotein- + 6-methyl-heptanoyl-ACP → CO2 + ACP + 8-methyl-3-oxo-nonanoyl-ACP | cytosol | 2.3.1.0 | (1423744_._3_._peg_._1234 or 1423744_._3_._peg_._1745 or 1423744_._3_._peg_._1746) and 1423744_._3_._peg_._1229 | -
guanylate kinase (GMP:dATP) | H+ + dATP + GMP ⇌ GDP + dADP | cytosol | - | 1423744_._3_._peg_._1612 | -
rxn03282 | NAD + 5beta-Cholestane-3alpha,7alpha,26-triol ⇌ NADH + H+ + 3alpha,7alpha-Dihydroxy-5beta-cholestan-26-al | cytosol | 1.1.1.1 | 1423744_._3_._peg_._2056 | -
RNA transcription | → RNA transcription | cytosol | - | (1423744_._3_._peg_._237 or 1423744_._3_._peg_._238) and (1423744_._3_._peg_._965 or 1423744_._3_._peg_._966) and (1423744_._3_._peg_._967 or 1423744_._3_._peg_._968 or 1423744_._3_._peg_._969) and 1423744_._3_._peg_._199 and 1423744_._3_._peg_._236 and 1423744_._3_._peg_._799 and 1423744_._3_._peg_._861 and 1423744_._3_._peg_._912 and 1423744_._3_._peg_._930 | -
Lysophospholipase L1 (2-acylglycerophosphotidate, n-C14:1) (periplasm) | H2O + 1-tetradec-7-enoyl-sn-glycerol 3-phosphate → 2 H+ + Glycerol-3-phosphate + tetradecenoate | cytosol | 3.1.1.5 | 1423744_._3_._peg_._1361 | -
CDP-diacylglycerol synthetase (n-C12:0) | CTP + 1,2-didodecanoyl-sn-glycerol 3-phosphate ⇌ PPi + H+ + CDP-1,2-didodecanoylglycerol | cytosol | 2.7.7.41 | 1423744_._3_._peg_._873 | -
aminopeptidase | H2O + Ala-Leu → L-Alanine + L-Leucine | cytosol | 3.4.13.18 | 1423744_._3_._peg_._1425 or (1423744_._3_._peg_._1594 or 1423744_._3_._peg_._1596) | -
Secondary_alcohol:NAD+ oxidoreductase | NAD + Secondary alcohol ⇌ NADH + H+ + Ketone | cytosol | 1.1.1.1 | 1423744_._3_._peg_._2056 | -
myristoyl-lipoteichoic acid synthesis (n=24), linked, glucose substituted | 24 UDP-glucose + Myristoyllipoteichoic acid (n=24), linked, unsubstituted ⇌ 24 UDP + Myristoyllipoteichoic acid (n=24), linked, glucose substituted | cytosol | 2.4.1.52 | 1423744_._3_._peg_._1489 or 1423744_._3_._peg_._2129 | -
Protein biosynthesis | → Protein biosynthesis | cytosol | - | (1423744_._3_._peg_._1457 or 1423744_._3_._peg_._1458) and (1423744_._3_._peg_._1459 or 1423744_._3_._peg_._1460 or 1423744_._3_._peg_._1461) and (1423744_._3_._peg_._152 or 1423744_._3_._peg_._1566 or 1423744_._3_._peg_._896) and (1423744_._3_._peg_._1524 or 1423744_._3_._peg_._1525) and (1423744_._3_._peg_._1553 or 1423744_._3_._peg_._1554 or 1423744_._3_._peg_._1555) and (1423744_._3_._peg_._1618 or 1423744_._3_._peg_._1619) and (1423744_._3_._peg_._1741 or 1423744_._3_._peg_._1742 or 1423744_._3_._peg_._1743 or 1423744_._3_._peg_._1744) and (1423744_._3_._peg_._197 or 1423744_._3_._peg_._198) and (1423744_._3_._peg_._2076 or 1423744_._3_._peg_._2077 or 1423744_._3_._peg_._2078 or 1423744_._3_._peg_._2079 or 1423744_._3_._peg_._2080) and (1423744_._3_._peg_._2090 or 1423744_._3_._peg_._2091 or 1423744_._3_._peg_._2092) and (1423744_._3_._peg_._215 or 1423744_._3_._peg_._216) and (1423744_._3_._peg_._217 or 1423744_._3_._peg_._218) and (1423744_._3_._peg_._219 or 1423744_._3_._peg_._220) and (1423744_._3_._peg_._233 or 1423744_._3_._peg_._234) and (1423744_._3_._peg_._242 or 1423744_._3_._peg_._243) and (1423744_._3_._peg_._297 or 1423744_._3_._peg_._298) and (1423744_._3_._peg_._306 or 1423744_._3_._peg_._307) and (1423744_._3_._peg_._327 or 1423744_._3_._peg_._328) and (1423744_._3_._peg_._503 or 1423744_._3_._peg_._504 or 1423744_._3_._peg_._505 or 1423744_._3_._peg_._506 or 1423744_._3_._peg_._507) and (1423744_._3_._peg_._539 or 1423744_._3_._peg_._540) and (1423744_._3_._peg_._79 or 1423744_._3_._peg_._80) and (1423744_._3_._peg_._802 or 1423744_._3_._peg_._803 or 1423744_._3_._peg_._804) and (1423744_._3_._peg_._824 or 1423744_._3_._peg_._825) and (1423744_._3_._peg_._826 or 1423744_._3_._peg_._827) and (1423744_._3_._peg_._882 or 1423744_._3_._peg_._883) and (1423744_._3_._peg_._950 or 1423744_._3_._peg_._951) and (1423744_._3_._peg_._956 or 1423744_._3_._peg_._957) and 1423744_._3_._peg_._147 and 1423744_._3_._peg_._148 and 1423744_._3_._peg_._1527 and 1423744_._3_._peg_._1551 and 1423744_._3_._peg_._1592 and 1423744_._3_._peg_._1593 and 1423744_._3_._peg_._160 and 1423744_._3_._peg_._161 and 1423744_._3_._peg_._1629 and 1423744_._3_._peg_._1756 and 1423744_._3_._peg_._190 and 1423744_._3_._peg_._191 and 1423744_._3_._peg_._200 and 1423744_._3_._peg_._201 and 1423744_._3_._peg_._202 and 1423744_._3_._peg_._207 and 1423744_._3_._peg_._208 and 1423744_._3_._peg_._209 and 1423744_._3_._peg_._210 and 1423744_._3_._peg_._211 and 1423744_._3_._peg_._212 and 1423744_._3_._peg_._213 and 1423744_._3_._peg_._214 and 1423744_._3_._peg_._221 and 1423744_._3_._peg_._222 and 1423744_._3_._peg_._223 and 1423744_._3_._peg_._224 and 1423744_._3_._peg_._225 and 1423744_._3_._peg_._226 and 1423744_._3_._peg_._227 and 1423744_._3_._peg_._228 and 1423744_._3_._peg_._229 and 1423744_._3_._peg_._232 and 1423744_._3_._peg_._251 and 1423744_._3_._peg_._274 and 1423744_._3_._peg_._434 and 1423744_._3_._peg_._460 and 1423744_._3_._peg_._550 and 1423744_._3_._peg_._805 and 1423744_._3_._peg_._817 and 1423744_._3_._peg_._897 and 1423744_._3_._peg_._900 and 1423744_._3_._peg_._931 and 1423744_._3_._peg_._953 | -
CDP-diacylglycerol synthetase (n-C16:1) | CTP + 1,2-dihexadec-9-enoyl-sn-glycerol 3-phosphate ⇌ PPi + H+ + CDP-1,2-dihexadec-9-enoylglycerol | cytosol | 2.7.7.41 | 1423744_._3_._peg_._873 | -
anteisopentadecanoyl-phosphatidate cytidylyltransferase | CTP + 1,2-dianteisopentadecanoyl-sn-glycerol 3-phosphate ⇌ PPi + H+ + CDP-1,2-dianteisopentadecanoylglycerol | cytosol | 2.7.7.41 | 1423744_._3_._peg_._873 | -
Lysophospholipase L2 (2-acylglycerophosphoglycerol, n-C14:1) | H2O + 2-Acyl-sn-glycero-3-phosphoglycerol tetradec-7-enoyl → H+ + Glycerophosphoglycerol + tetradecenoate | cytosol | 3.1.1.5 | 1423744_._3_._peg_._1361 | -
anteisopentadecanoyl-lipoteichoic acid synthesis (n=24), linked, glucose substituted | 24 UDP-glucose + Anteisopentadecanoyllipoteichoic acid (n=24), linked, unsubstituted ⇌ 24 UDP + Anteisopentadecanoyllipoteichoic acid (n=24), linked, glucose substituted | cytosol | 2.4.1.52 | 1423744_._3_._peg_._1489 or 1423744_._3_._peg_._2129 | -
UDPglucosamine 4-epimerase | UDP-glucosamine ⇌ UDP-galactosamine | cytosol | 5.1.3.16 | 1423744_._3_._peg_._1270 or 1423744_._3_._peg_._1271 | -
O-Acylcarnitine acylhydrolase | H2O + O-Acylcarnitine ⇌ Carboxylic acid + H+ + Carnitine | cytosol | 3.1.1.28 | 1423744_._3_._peg_._73 | -
3-Oxooctodecanoyl-ACP:malonyl-[acyl-carrier-protein] C-acyltransferase (decarboxylating) | hexadecanoyl-acp + Malonyl-acyl-carrierprotein- → CO2 + ACP + 3-Oxooctodecanoyl-ACP | cytosol | 2.3.1.0 | (1423744_._3_._peg_._1234 or 1423744_._3_._peg_._1745 or 1423744_._3_._peg_._1746) and 1423744_._3_._peg_._1229 | -
rxn04132 | H2O + 5-Hydroxyisourate → CO2 + H+ + (R)-Allantoin | cytosol | - | - | -
D-glucose aldose-ketose-isomerase | D-Glucose ⇌ D-Fructose | cytosol | 5.3.1.5 | 1423744_._3_._peg_._612 or 1423744_._3_._peg_._613 | -
ATP:D-fructose 6-phosphotransferase | ATP + D-Fructose ⇌ ADP + H+ + D-fructose-6-phosphate | cytosol | 2.7.1.1, 2.7.1.4 | 1423744_._3_._peg_._1712 | -
ITP:D-fructose-6-phosphate 1-phosphotransferase | ITP + D-fructose-6-phosphate ⇌ H+ + IDP + D-fructose-1,6-bisphosphate | cytosol | 2.7.1.11 | 1423744_._3_._peg_._1905 or 1423744_._3_._peg_._1906 | -
UTP:D-fructose-6-phosphate 1-phosphotransferase | UTP + D-fructose-6-phosphate ⇌ UDP + H+ + D-fructose-1,6-bisphosphate | cytosol | 2.7.1.11 | 1423744_._3_._peg_._1905 or 1423744_._3_._peg_._1906 | -
ADP:D-fructose-6-phosphate 1-phosphotransferase | ADP + D-fructose-6-phosphate ⇌ AMP + 2 H+ + D-fructose-1,6-bisphosphate | cytosol | 2.7.1.146 | 1423744_._3_._peg_._1090 | -
CTP:D-fructose-6-phosphate 1-phosphotransferase | CTP + D-fructose-6-phosphate ⇌ H+ + CDP + D-fructose-1,6-bisphosphate | cytosol | 2.7.1.11 | 1423744_._3_._peg_._1905 or 1423744_._3_._peg_._1906 | -
D-glucose-6-phosphate aldose-ketose-isomerase | D-glucose-6-phosphate ⇌ D-fructose-6-phosphate | cytosol | 5.3.1.9 | 1423744_._3_._peg_._612 or 1423744_._3_._peg_._613 | -
Lysophospholipase L2 (2-acylglycerophosphoethanolamine, n-C14:1) | H2O + 2-Acyl-sn-glycero-3-phosphoethanolamine tetradec-7-enoyl → H+ + Glycerophosphoethanolamine + tetradecenoate | cytosol | 3.1.1.5 | 1423744_._3_._peg_._1361 | -
ATP:protein-L-histidine N(pi)-phosphotransferase | ATP + Protein histidine ⇌ ADP + H+ + Protein N-pros-phosphohistidine | cytosol | 2.7.13.1 | 1423744_._3_._peg_._626 | -
isotetradecanoyl-lipoteichoic acid synthesis (n=24), linked, glucose substituted | 24 UDP-glucose + Isotetradecanoyllipoteichoic acid (n=24), linked, unsubstituted ⇌ 24 UDP + Isotetradecanoyllipoteichoic acid (n=24), linked, glucose substituted | cytosol | 2.4.1.52 | 1423744_._3_._peg_._1489 or 1423744_._3_._peg_._2129 | -
CDP-diacylglycerol synthetase (n-C18:1) | CTP + 1,2-dioctadec-11-enoyl-sn-glycerol 3-phosphate ⇌ PPi + H+ + CDP-1,2-dioctadec-11-enoylglycerol | cytosol | 2.7.7.41 | 1423744_._3_._peg_._873 | -
rxn06750 | CMP-N-acetylneuraminate + GM2 ⇌ CMP + H+ + GD2 | cytosol | 2.4.99.8 | 1423744_._3_._peg_._1604 | -
CDP-diacylglycerol synthetase (n-C16:0) | CTP + 1,2-dihexadecanoyl-sn-glycerol 3-phosphate ⇌ PPi + H+ + CDP-1,2-dihexadecanoylglycerol | cytosol | 2.7.7.41 | 1423744_._3_._peg_._873 | -
4-methyl-trans-pent-2-enoyl-ACP:NAD+ oxidoreductase (A-specific) | NADH + H+ + 4-methyl-trans-pent-2-enoyl-ACP → NAD + 4-methyl-pentanoyl-ACP | cytosol | 1.3.1.0 | 1423744_._3_._peg_._1220 or 1423744_._3_._peg_._1221 | -
4-methyl-pentanoyl-ACP:malonyl-[acyl-carrier-protein] C-acyltransferase (decarboxylating) | Malonyl-acyl-carrierprotein- + 4-methyl-pentanoyl-ACP → CO2 + ACP + 6-methyl-3-oxo-heptanoyl-ACP | cytosol | 2.3.1.0 | (1423744_._3_._peg_._1234 or 1423744_._3_._peg_._1745 or 1423744_._3_._peg_._1746) and 1423744_._3_._peg_._1229 | -
2-oxo-acid carboxy-lyase (aldehyde-forming) | H+ + 2-Oxo acid ⇌ CO2 + RCHO | cytosol | 4.1.1.1 | 1423744_._3_._peg_._1043 | -
12-methyl-trans-tridec-2-enoyl-ACP:NAD+ oxidoreductase (A-specific) | NADH + H+ + 12-methyl-trans-tridec-2-enoyl-ACP → NAD + 12-methyl-tridecanoyl-ACP | cytosol | 1.3.1.0 | 1423744_._3_._peg_._1220 or 1423744_._3_._peg_._1221 | -
12-methyl-tridecanoyl-ACP:malonyl-[acyl-carrier-protein] C-acyltransferase (decarboxylating) | Malonyl-acyl-carrierprotein- + 12-methyl-tridecanoyl-ACP → CO2 + ACP + 14-methyl-3-oxo-pentadecanoyl-ACP | cytosol | 2.3.1.0 | (1423744_._3_._peg_._1234 or 1423744_._3_._peg_._1745 or 1423744_._3_._peg_._1746) and 1423744_._3_._peg_._1229 | -
[Protein]-L-serine epimerase | Protein serine ⇌ [Protein]-D-serine | cytosol | 5.1.1.16 | 1423744_._3_._peg_._1367 | -
CMP-N-acetylneuraminate:alpha-N-acetylneuraminyl-2,3-beta-D-galactoside alpha-2,8-N-acetylneuraminyltransferase | CMP-N-acetylneuraminate + alpha-N-Acetylneuraminyl-2,3-beta-D-galactosyl-R ⇌ CMP + H+ + alpha-N-Acetylneuraminyl-2,8-alpha-N-acetylneuraminyl-2,3-beta-D- galactosyl-R | cytosol | 2.4.99.8 | 1423744_._3_._peg_._1604 | -
Lysophospholipase L1 (2-acylglycerophosphoethanolamine, n-C18:0) (periplasm) | H2O + H+ + L-2-Lysophosphatidylethanolamine → Glycerophosphoethanolamine + ocdca | cytosol | 3.1.1.5 | 1423744_._3_._peg_._1361 | -
isohexadecanoyl-lipoteichoic acid synthesis (n=24), linked, glucose substituted | 24 UDP-glucose + Isohexadecanoyllipoteichoic acid (n=24), linked, unsubstituted ⇌ 24 UDP + Isohexadecanoyllipoteichoic acid (n=24), linked, glucose substituted | cytosol | 2.4.1.52 | 1423744_._3_._peg_._1489 or 1423744_._3_._peg_._2129 | -
Lysolecithin 2,3-acylmutase | 3-Lysolecithin ⇌ 2-Lysolecithin | cytosol | 5.4.1.1 | 1423744_._3_._peg_._21 or 1423744_._3_._peg_._644 or 1423744_._3_._peg_._645 | -
isopentadecanoyl-phosphatidate cytidylyltransferase | CTP + 1,2-diisopentadecanoyl-sn-glycerol 3-phosphate ⇌ PPi + H+ + CDP-1,2-diisopentadecanoylglycerol | cytosol | 2.7.7.41 | 1423744_._3_._peg_._873 | -
Lysophospholipase L2 (2-acylglycerophosphotidate, n-C14:1) | H2O + 2-tetradec-7-enoyl-sn-glycerol 3-phosphate → 2 H+ + Glycerol-3-phosphate + tetradecenoate | cytosol | 3.1.1.5 | 1423744_._3_._peg_._1361 | -
8-methyl-trans-non-2-enoyl-ACP:NAD+ oxidoreductase (A-specific) | NADH + H+ + 8-methyl-trans-non-2-enoyl-ACP → NAD + 8-methyl-nonanoyl-ACP | cytosol | 1.3.1.0 | 1423744_._3_._peg_._1220 or 1423744_._3_._peg_._1221 | -
8-methyl-nonanoyl-ACP:malonyl-[acyl-carrier-protein] C-acyltransferase (decarboxylating) | Malonyl-acyl-carrierprotein- + 8-methyl-nonanoyl-ACP → CO2 + ACP + 10-methyl-3-oxo-undecanoyl-ACP | cytosol | 2.3.1.0 | (1423744_._3_._peg_._1234 or 1423744_._3_._peg_._1745 or 1423744_._3_._peg_._1746) and 1423744_._3_._peg_._1229 | -
Undecaprenyl-diphospho-N-acetylmuramoyl-(N-acetylglucosamine)- | ATP + NH3 + Undecaprenyl-diphospho-N-acetylmuramoyl--N-acetylglucosamine-L-ala-D-glu-meso-2-6-diaminopimeloyl-D-ala-D-ala → ADP + Phosphate + H+ + Undecaprenyl-diphospho-N-acetylmuramoyl-(N-acetylglucosamine)-L-alanyl-D-glutaminyl-meso-2,6-diaminopimeloyl-D-alanyl-D-alanine | cytosol | 6.3.1.2 | 1423744_._3_._peg_._1576 or 1423744_._3_._peg_._1577 | -
adenylate kinase (Inorganic triphosphate) | AMP + Triphosphate ⇌ ADP + PPi | cytosol | - | 1423744_._3_._peg_._205 | -
rxn04133 | H2O + 5-Hydroxyisourate → CO2 + H+ + Allantoin | cytosol | - | - | -
hydrogen peroxide reductase (thioredoxin) | H2O2 + trdrd → 2 H2O + trdox | cytosol | 1.11.1.- | Thioredoxin | -
Cystathionine L-homocysteine-lyase (deaminating) | H2O + Cystathionine → NH3 + Pyruvate + Homocysteine | cytosol | 4.4.1.8 | 1423744_._3_._peg_._999 | -
trans-Octodec-2-enoyl-ACP:NAD+ oxidoreductase (A-specific) | NADH + H+ + trans-Octodec-2-enoyl-ACP → NAD + Octodecanoyl-ACP | cytosol | 1.3.1.0 | 1423744_._3_._peg_._1220 or 1423744_._3_._peg_._1221 | -
rxn06759 | CMP-N-acetylneuraminate + GM1 ⇌ CMP + H+ + GD1b | cytosol | 2.4.99.8 | 1423744_._3_._peg_._1604 | -
CDP-diacylglycerol synthetase (n-C14:0) | CTP + 1,2-ditetradecanoyl-sn-glycerol 3-phosphate ⇌ PPi + H+ + CDP-1,2-ditetradecanoylglycerol | cytosol | 2.7.7.41 | 1423744_._3_._peg_._873 | -
S-Alkyl-L-cysteine S-oxide alkyl-sulfenate-lyase | S-Alkyl-L-cysteine S-oxide ⇌ Dehydroalanine + Alkyl sulfenate | cytosol | 4.4.1.4 | 1423744_._3_._peg_._999 | -
2-dehydropantoate formaldehyde-lyase (3-methyl-2-oxobutanoate-forming) | 2-Dehydropantoate ⇌ Formaldehyde + 3-Methyl-2-oxobutanoate | cytosol | 2.1.2.11, 4.1.2.12 | 1423744_._3_._peg_._1169 or 1423744_._3_._peg_._1170 | -
formaldehyde:NAD+ oxidoreductase (mycothiol-formylating) | NAD + Formaldehyde + Mycothiol ⇌ NADH + H+ + S-Formylmycothiol | cytosol | 1.2.1.-, 1.2.1.66 | 1423744_._3_._peg_._595 or 1423744_._3_._peg_._596 | -
CDP-glycerol:poly(glycerophosphate) glycerophosphotransferase | 45 CDPglycerol + N-Acetyl-beta-D-mannosaminyl-1,4-N-acetyl-D- glucosaminyldiphosphoundecaprenol → 45 CMP + 45 H+ + Prenol-45n teichoic acid | cytosol | 2.7.8.12 | - | -
Poly(glycerol-phosphate) alpha-glucosyltransferase | 45 UDP-glucose + Prenol-45n teichoic acid ⇌ 45 UDP + Prenol-45n teichoic acid-glucose substituted | cytosol | 2.4.1.52 | 1423744_._3_._peg_._1489 or 1423744_._3_._peg_._2129 | -
D-alanine-poly(phosphoribitol) ligase | 45 ATP + 45 D-Alanine + Prenol-45n teichoic acid → 45 PPi + 45 AMP + 90 H+ + Prenol-45n teichoic acid-alanine substituted | cytosol | 6.1.1.13 | - | -
cob(II)yrinic acid a,c-diamide reductase | NAD + H+ + 2 Cob(I)yrinate diamide → NADH + 2 Cob(II)yrinate diamide | cytosol | - | - | -
TECA4S | H2O + 30 UDP-glucose + 30 UDP-N-acetyl-D-galactosamine → 30 UDP + 30 H+ + 30 UMP + tcam | cytosol | - | - | -
2-octaprenylphenol hydroxylase | O2 + 2 2-Octaprenylphenol → 2 2-Octaprenyl-6-hydroxyphenol | cytosol | - | - | -
2-octaprenyl-6-methoxyphenol hydroxylase | O2 + 2-Octaprenyl-6-methoxyphenol → H2O + 2-Octaprenyl-6-methoxy-1,4-benzoquinone | cytosol | - | - | -
L-Lactate dehydrogenase (menaquinone) | L-Lactate + Menaquinone 8 → Pyruvate + Menaquinol 8 | cytosol | 1.1.2.3 | 1423744_._3_._peg_._1318 or 1423744_._3_._peg_._262 | -
O-Succinylbenzoyl-CoA 1,4-dihydroxy-2-naphthoate-lyase | CoA + 1-4-Dihydroxy-2-naphthoate → Succinylbenzoyl-CoA | cytosol | 4.1.3.36 | - | -
rxn12008 | Isopentenyldiphosphate + all-trans-Heptaprenyl diphosphate → PPi + H+ + Farnesylfarnesylgeraniol | cytosol | 2.5.1.- | - | -
S-adenosylmethione:2-demethylmenaquinone methyltransferase | S-Adenosyl-L-methionine + 2-Demethylmenaquinone 8 → S-Adenosyl-homocysteine + H+ + Menaquinone 8 | cytosol | - | - | -
precorrin-6Y C5,15-methyltransferase (decarboxylating) | CO2 + 2 S-Adenosyl-homocysteine + H+ + Cobalt-precorrin 8 → 2 S-Adenosyl-L-methionine + Cobalt-precorrin 6B | cytosol | 2.1.1.132 | - | -
Cobalt-precorrin-2 C(20)-methyltransferase | S-Adenosyl-homocysteine + Cobalt-precorrin 3 → S-Adenosyl-L-methionine + 2 H+ + Cobalt-precorrin 2 | cytosol | 2.1.1.151 | - | -
S-adenosylmethione:2-demthylmenaquinone methyltransferase (menaquinone 7) | S-Adenosyl-homocysteine + H+ + Menaquinone 7 → S-Adenosyl-L-methionine + 2dmmq7 | cytosol | - | - | -
1,4-dihydroxy-2-naphthoate octaprenyltransferase | NADH + CO2 + PPi + H+ + 2dmmq7 → NAD + 1-4-Dihydroxy-2-naphthoate + all-trans-Heptaprenyl diphosphate | cytosol | - | - | -
precorrin-5 C1-methyltransferase | S-Adenosyl-homocysteine + H+ + Acetaldehyde + Cobalt-precorrin 6 → H2O + S-Adenosyl-L-methionine + Cobalt-precorrin 5 | cytosol | 2.1.1.- | - | -